stellatic acid biosynthesis in Phenylobacterium zucineum
Subsystem of Phenylobacterium-zucineum (paromita98/RECONSTRUCTION-OF-GENOME-SCALE-METABOLIC-MODEL), a genome-scale metabolic model of Phenylobacterium zucineum. It holds 3 reactions.

reaction | equation | compartment | EC | gene rule | PMID
Dimethylallyl-diphosphate:isopentenyl-diphosphate | Isopentenyldiphosphate + DMAPP <=> H+ + PPi + Geranyldiphosphate | cytosol | 2.5.1.1 | - | -
Geranyl-diphosphate:isopentenyl-diphosphate geranyltrans-transferase | Isopentenyldiphosphate + Geranyldiphosphate => H+ + PPi + Farnesyldiphosphate | cytosol | 2.5.1.10 | - | -
trans,trans-Farnesyl-diphosphate:isopentenyl-diphosphate farnesyltranstransferase | Isopentenyldiphosphate + Farnesyldiphosphate => H+ + PPi + Geranylgeranyl diphosphate | cytosol | 2.5.1.29 | - | -